Cardiolipin Biosynthesis CL(16:1(9Z)/22:6(4Z,7Z,10Z,13Z,16Z,19Z)/22:5(4Z,7Z,10Z,13Z,16Z)/22:5(7Z,10Z,13Z,16Z,19Z)) (SMP0078111, PW079127)

Organism: Bos taurus
Category: Metabolic

Description:
Cardiolipin (CL) is an important component of the inner mitochondrial membrane where it constitutes about 20% of the total lipid composition. It is essential for the optimal function of numerous enzymes that are involved in mitochondrial energy metabolism. (Wikipedia) Cardiolipin biosynthesis occurs mainly in the mitochondria, but there also exists an alternative synthesis route for CDP-diacylglycerol that takes place in the endoplasmic reticulum. This second route may supplement this pathway. All membrane-localized enzymes are coloured dark green in the image. First, dihydroxyacetone phosphate (or glycerone phosphate) from glycolysis is used by the cytosolic enzyme glycerol-3-phosphate dehydrogenase [NAD(+)] to synthesize sn-glycerol 3-phosphate. Second, the mitochondrial outer membrane enzyme glycerol-3-phosphate acyltransferase esterifies an acyl-group to the sn-1 position of sn-glycerol 3-phosphate to form 1-acyl-sn-glycerol 3-phosphate (lysophosphatidic acid or LPA). Third, the enzyme 1-acyl-sn-glycerol-3-phosphate acyltransferase converts LPA into phosphatidic acid (PA or 1,2-diacyl-sn-glycerol 3-phosphate) by esterifying an acyl-group to the sn-2 position of the glycerol backbone. PA is then transferred to the inner mitochondrial membrane to continue cardiolipin synthesis. Fourth, magnesium-dependent phosphatidate cytidylyltransferase catalyzes the conversion of PA into CDP-diacylglycerol. Fifth, CDP-diacylglycerol--glycerol-3-phosphate 3-phosphatidyltransferase synthesizes phosphatidylglycerophosphate (PGP). Sixth, phosphatidylglycerophosphatase and protein-tyrosine phosphatase dephosphorylates PGP to form phosphatidylglycerol (PG). Last, cardiolipin synthase catalyzes the synthesis of cardiolipin by transferring a phosphatidyl group from a second CDP-diacylglycerol to PG. It requires a divalent metal cation cofactor.

Reactions:
1. NADH + Dihydroxyacetone phosphate + Hydrogen Ion => NAD + Glycerol 3-phosphate; catalyst: Glycerol-3-phosphate dehydrogenase [NAD(+)], cytoplasmic (GPD1)
2. Palmitoleyl-CoA + Glycerol 3-phosphate => Coenzyme A + LPA(16:1(9Z)/0:0); catalyst: Dihydroxyacetone phosphate acyltransferase (GNPAT)
3. Docosahexaenoyl-CoA + LPA(16:1(9Z)/0:0) => Coenzyme A + PA(16:1(9Z)/22:6(4Z,7Z,10Z,13Z,16Z,19Z)); catalyst: 1-acyl-sn-glycerol-3-phosphate acyltransferase delta (AGPAT4)
4. Transport: PA(16:1(9Z)/22:6(4Z,7Z,10Z,13Z,16Z,19Z)) [Mitochondrial Outer Membrane] => PA(16:1(9Z)/22:6(4Z,7Z,10Z,13Z,16Z,19Z)) [Mitochondrial Inner Membrane]
5. PA(16:1(9Z)/22:6(4Z,7Z,10Z,13Z,16Z,19Z)) + Cytidine triphosphate => CDP-DG(16:1(9Z)/22:6(4Z,7Z,10Z,13Z,16Z,19Z)) + Pyrophosphate; catalyst: Phosphatidate cytidylyltransferase 2 (CDS2); EC 2.7.7.41
6. CDP-DG(16:1(9Z)/22:6(4Z,7Z,10Z,13Z,16Z,19Z)) + Glycerol 3-phosphate => PGP(16:1(9Z)/22:6(4Z,7Z,10Z,13Z,16Z,19Z)) + Cytidine monophosphate; catalyst: CDP-diacylglycerol--glycerol-3-phosphate 3-phosphatidyltransferase, mitochondrial (PGS1); EC 2.7.8.5
7. PGP(16:1(9Z)/22:6(4Z,7Z,10Z,13Z,16Z,19Z)) + Water => PG(16:1(9Z)/22:6(4Z,7Z,10Z,13Z,16Z,19Z)) + Phosphate; catalyst: Protein tyrosine phosphatase, mitochondrial 1 (PTPMT1)
8. PG(16:1(9Z)/22:6(4Z,7Z,10Z,13Z,16Z,19Z)) + CDP-DG(22:5(4Z,7Z,10Z,13Z,16Z)/22:5(7Z,10Z,13Z,16Z,19Z)) => Cytidine monophosphate + CL(16:1(9Z)/22:6(4Z,7Z,10Z,13Z,16Z,19Z)/22:5(4Z,7Z,10Z,13Z,16Z)/22:5(7Z,10Z,13Z,16Z,19Z)); catalyst: CRLS1 protein (CRLS1)

Linked pathways:
Glycolysis via Dihydroxyacetone phosphate

Proteins:
Glycerol-3-phosphate dehydrogenase [NAD(+)], cytoplasmic (GPD1, Q5EA88); Phosphatidate cytidylyltransferase 2 (CDS2, A0JNC1); Dihydroxyacetone phosphate acyltransferase (GNPAT, A4IF87); CDP-diacylglycerol--glycerol-3-phosphate 3-phosphatidyltransferase, mitochondrial (PGS1, Q2KJ28); CRLS1 protein (CRLS1, A5PJS7); Protein tyrosine phosphatase, mitochondrial 1 (PTPMT1, Q2NKZ7); 1-acyl-sn-glycerol-3-phosphate acyltransferase delta (AGPAT4, Q5E9R2)

Metabolites:
CDP-DG(16:1(9Z)/22:6(4Z,7Z,10Z,13Z,16Z,19Z)); CDP-DG(22:5(4Z,7Z,10Z,13Z,16Z)/22:5(7Z,10Z,13Z,16Z,19Z)); CL(16:1(9Z)/22:6(4Z,7Z,10Z,13Z,16Z,19Z)/22:5(4Z,7Z,10Z,13Z,16Z)/22:5(7Z,10Z,13Z,16Z,19Z)); Coenzyme A; Cytidine monophosphate; Cytidine triphosphate; Dihydroxyacetone phosphate; Docosahexaenoyl-CoA; Glycerol 3-phosphate; Hydrogen Ion; LPA(16:1(9Z)/0:0); NAD; NADH; PA(16:1(9Z)/22:6(4Z,7Z,10Z,13Z,16Z,19Z)); PG(16:1(9Z)/22:6(4Z,7Z,10Z,13Z,16Z,19Z)); PGP(16:1(9Z)/22:6(4Z,7Z,10Z,13Z,16Z,19Z)); Palmitoleyl-CoA; Phosphate; Pyrophosphate; Water